Alternate Carbon Metabolism in an organism or community that the file does not name
Subsystem of SRR9274711.asm1 (Gibbons-Lab/2021_microbiome_course_data), a genome-scale metabolic model of an organism or community that the file does not name. It holds 101 reactions and 74 genes.
The model file names no subsystems; reactions are grouped by the subsystem or pathway that their identifiers have in BiGG, VMH, KEGG or MetaCyc, so a group may be only a fragment of its pathway.

reaction | equation | compartment | EC | gene rule | PMID
S-Propane-1,2-diol facilitated transport | (S)-Propane-1,2-diol [extracellular space] ⇌ (S)-Propane-1,2-diol [cytosol] | several | - | k141_1_20 | -
Lacaldehyde reductase (S-propane-1,2-diol forming) | H+ + L-Lactaldehyde + NADH ⇌ (S)-Propane-1,2-diol + NAD+ | cytosol | 1.1.1.77 | k141_17_146 or k141_20_52 or k141_59_7 | -
2-dehydro-D-gluconate reductase (NADH) | 2-Dehydro-D-gluconate + H+ + NADH → D-Gluconate + NAD+ | cytosol | - | k141_8_92 | -
5-keto-D-gluconate 5-reductase | D-Gluconate + NAD+ ⇌ 5-Dehydro-D-gluconate + H+ + NADH | cytosol | - | k141_59_144 | -
5-dehydro-D-gluconate reductase | 5-Dehydro-D-gluconate + H+ + NADPH → D-Gluconate + NADP+ | cytosol | 1.1.1.69 | k141_59_144 | -
Gluconokinase | ATP + D-Gluconate → 6-Phospho-D-gluconate + ADP + H+ | cytosol | 2.7.1.12 | k141_14_73 or k141_25_26 | -
Phosphogluconate phosphatase | 6-Phospho-D-gluconate + H2O → D-Gluconate + Phosphate | cytosol | - | k141_10_42 | -
L-idonate 5-dehydrogenase | 5-Dehydro-D-gluconate + H+ + NADH ⇌ L-Idonate + NAD+ | cytosol | 1.1.1.264, 1.1.1.366 | - | -
2-dehydro-D-gluconate reductase (NADPH) | 2-Dehydro-D-gluconate + H+ + NADPH → D-Gluconate + NADP+ | cytosol | 1.1.1.215 | k141_8_92 | -
N-Acetylneuraminate lyase | N-Acetylneuraminate → N-Acetyl-D-mannosamine + Pyruvate | cytosol | 4.1.3.3 | k141_29_21 | -
N-acetyl-D-mannosamine kinase | N-Acetyl-D-mannosamine + ATP → N-Acetyl-D-mannosamine 6-phosphate + ADP + H+ | cytosol | 2.7.1.60 | k141_20_15 or k141_20_36 | -
N-acetylmannosamine 6-phosphate epimerase | N-Acetyl-D-mannosamine 6-phosphate ⇌ N-Acetyl-D-glucosamine 6-phosphate | cytosol | 5.1.3.9 | - | -
N-acetylglucosamine-6-phosphate deacetylase | N-Acetyl-D-glucosamine 6-phosphate + H2O → Acetate + D-Glucosamine 6-phosphate | cytosol | 3.5.1.25 | k141_60_105 | -
Glucosamine-6-phosphate deaminase | D-Glucosamine 6-phosphate + H2O → D-Fructose 6-phosphate + Ammonium | cytosol | 3.5.99.6 | k141_60_106 | -
D-fructose 6-phosphate phosphatase | D-Fructose 6-phosphate + H2O → D-Fructose + Phosphate | cytosol | - | k141_17_63 or k141_48_22 | -
Hexokinase (D-fructose:ATP) | ATP + D-Fructose → ADP + D-Fructose 6-phosphate + H+ | cytosol | 2.7.1.1, 2.7.1.4 | k141_20_34 or k141_60_10 or k141_60_108 or k141_60_110 | -
Mannose-6-phosphate isomerase | D-Mannose 6-phosphate ⇌ D-Fructose 6-phosphate | cytosol | 5.3.1.8 | k141_36_10 or k141_48_20 | -
Sorbitol-6-phosphate dehydrogenase | NAD+ + D-Sorbitol 6-phosphate ⇌ D-Fructose 6-phosphate + H+ + NADH | cytosol | 1.1.1.140 | - | -
Xylose isomerase | D-Glucose ⇌ D-Fructose | cytosol | 5.3.1.5 | k141_20_21 | -
Adenosine hydrolase | Adenosine + H2O → Adenine + D-Ribose | cytosol | 3.2.2.1, 3.2.2.7, 3.2.2.8 | k141_1_192 or k141_57_9 or k141_8_27 | -
Ribokinase | ATP + D-Ribose → ADP + H+ + Alpha-D-Ribose 5-phosphate | cytosol | 2.7.1.15 | k141_57_7 or k141_60_10 | -
Phosphopentomutase | Alpha-D-Ribose 1-phosphate ⇌ Alpha-D-Ribose 5-phosphate | cytosol | 5.4.2.2, 5.4.2.7 | k141_22_18 or k141_29_15 | -
Ribose 5-phosphate phosphatase | H2O + Alpha-D-Ribose 5-phosphate → Phosphate + D-Ribose | cytosol | - | k141_17_63 or k141_48_22 | -
Alcohol dehydrogenase (methanol) | Methanol + NAD+ ⇌ Formaldehyde + H+ + NADH | cytosol | 1.1.1.244 | k141_20_52 or k141_59_7 | -
Alcohol dehydrogenase (butanol) | Butanol + NAD+ ⇌ Butanal + H+ + NADH | cytosol | 1.1.1.- | k141_20_52 or k141_39_24 | -
Aldehyde dehydrogenase (butanal, NAD) | Butanal + H2O + NAD+ → Butyrate (n-C4:0) + 2 H+ + NADH | cytosol | - | k141_17_146 | -
Aldehyde dehydrogenase (phenylacetaldehyde, NAD) | H2O + NAD+ + Phenylacetaldehyde ⇌ 2 H+ + NADH + Phenylacetic acid | cytosol | 1.2.1.39, 1.2.1.5 | k141_17_146 | -
Aldehyde dehydrogenase (acetaldehyde, NAD) | Acetaldehyde + H2O + NAD+ → Acetate + 2 H+ + NADH | cytosol | 1.2.1.3, 1.2.1.5 | k141_17_146 | -
Aldehyde dehydrogenase (acetaldehyde, NADP) | Acetaldehyde + H2O + NADP+ → Acetate + 2 H+ + NADPH | cytosol | 1.2.1.-, 1.2.1.4, 1.2.1.5 | k141_17_146 | -
L-arabinose isomerase | L-Arabinose ⇌ L-Ribulose | cytosol | 5.3.1.4, 5.3.1.5 | k141_25_24 | -
L-ribulokinase (L-ribulose) | ATP + L-Ribulose → ADP + H+ + L-Ribulose 5-phosphate | cytosol | 2.7.1.16 | k141_25_26 or k141_60_159 | -
L-ribulose-phosphate 4-epimerase | L-Ribulose 5-phosphate ⇌ D-Xylulose 5-phosphate | cytosol | 5.1.3.4 | k141_25_25 or k141_59_81 | -
6-phospho-beta-glucosidase | 6-Phospho-beta-D-glucosyl-(1,4)-D-glucose + H2O → D-Glucose 6-phosphate + D-Glucose | cytosol | - | - | -
Phosphoglucomutase | D-Glucose 1-phosphate ⇌ D-Glucose 6-phosphate | cytosol | 5.4.2.2, 5.4.2.5, 5.4.2.8 | k141_10_42 or k141_22_18 or k141_29_15 | -
3,5-cyclic-nucleotide phosphodiesterase | Cyclic diguanosine monophosphate + H2O → 5-Phosphoguanylyl(3->5)guanosine + H+ | cytosol | - | k141_19_37 | -
Cytidine hydrolase | Cytidine + H2O → Cytosine + D-Ribose | cytosol | 3.2.2.3, 3.2.2.8 | k141_57_9 | -
2,5-diketo-D-gluconate reductase | 2,5-diketo-D-gluconate + H+ + NADPH → 2-Dehydro-L-gulonate + NADP+ | cytosol | - | k141_20_26 or k141_25_8 or k141_60_160 | -
2-dehydro-L-gulonate reductase (NADH) | 2-Dehydro-L-gulonate + H+ + NADH → L-Idonate + NAD+ | cytosol | - | k141_8_92 | -
2-dehydro-L-gulonate reductase (NADPH) | 2-Dehydro-L-gulonate + H+ + NADPH → L-Idonate + NADP+ | cytosol | - | k141_8_92 | -
2,5-diketo-D-gluconate reductase (NADH) | 2,5-diketo-D-gluconate + H+ + NADH → 5-Dehydro-D-gluconate + NAD+ | cytosol | - | k141_8_92 | -
2,5-diketo-D-gluconate reductase (NADPH) | 2,5-diketo-D-gluconate + H+ + NADPH → 5-Dehydro-D-gluconate + NADP+ | cytosol | 1.1.1.215 | k141_8_92 | -
Deoxyribokinase | ATP + Deoxyribose → 2-Deoxy-D-ribose 5-phosphate + ADP + H+ | cytosol | 2.7.1.15 | k141_57_7 or k141_60_10 | -
Phosphopentomutase 2 (deoxyribose) | 2-Deoxy-D-ribose 1-phosphate ⇌ 2-Deoxy-D-ribose 5-phosphate | cytosol | 5.4.2.7 | - | -
D-fructose 1-phosphate phosphatase | D-Fructose 1-phosphate + H2O → D-Fructose + Phosphate | cytosol | - | k141_17_63 or k141_48_22 | -
L-fuculose 1-phosphate aldolase | L-Fuculose 1-phosphate ⇌ Dihydroxyacetone phosphate + L-Lactaldehyde | cytosol | 4.1.2.17 | k141_25_25 | -
Alkaline phosphatase | Dihydroxyacetone phosphate + H2O → Dihydroxyacetone + Phosphate | cytosol | 3.1.3.1, 3.1.3.2 | k141_10_51 or k141_19_12 | -
Dihydroxyacetone phosphotransferase | Dihydroxyacetone + Phosphoenolpyruvate → Dihydroxyacetone phosphate + Pyruvate | cytosol | 2.7.1.121 | k141_1_19 or (k141_1_18 and k141_1_19) | -
Glycerol-3-phosphate dehydrogenase (NADP) | Glycerol 3-phosphate + NADP+ ⇌ Dihydroxyacetone phosphate + H+ + NADPH | cytosol | 1.1.1.94 | k141_1_148 | -
Lactaldehyde dehydrogenase | H2O + L-Lactaldehyde + NAD+ → 2 H+ + L-Lactate + NADH | cytosol | 1.2.1.22 | k141_17_146 | -
Lacaldehyde reductase (S-propane-1,2-diol forming) | H+ + L-Lactaldehyde + NADPH → (S)-Propane-1,2-diol + NADP+ | cytosol | - | k141_59_7 | -
Beta-fructofuranosidase | H2O + Sucrose 6-phosphate → D-Fructose + D-Glucose 6-phosphate | cytosol | 3.2.1.26 | k141_8_24 | -
Glycerol 2-phosphate phosphatase (periplasmic) | Glycerol 2-phosphate + H2O → Glycerol + Phosphate | periplasm | 3.1.3.19 | k141_10_51 | -
A-galactosidase (melibiose) | H2O + Melibiose → D-Galactose + D-Glucose | cytosol | 3.2.1.22 | k141_23_7 or k141_8_71 | -
Galactokinase | ATP + D-Galactose ⇌ ADP + Alpha-D-Galactose 1-phosphate + H+ | cytosol | 2.7.1.6 | k141_29_41 | -
UDPglucose--hexose-1-phosphate uridylyltransferase | Alpha-D-Galactose 1-phosphate + UDPglucose ⇌ D-Glucose 1-phosphate + UDPgalactose | cytosol | 2.7.7.12 | k141_29_42 | -
Maltodextrin phosphorylase (maltopentaose) | Maltopentaose + Phosphate ⇌ D-Glucose 1-phosphate + Maltotetraose | cytosol | 2.4.1.1 | k141_14_43 | -
Maltodextrin phosphorylase (maltohexaose) | Maltohexaose + Phosphate ⇌ D-Glucose 1-phosphate + Maltopentaose | cytosol | 2.4.1.1 | k141_14_43 | -
Maltodextrin phosphorylase (maltoheptaose) | Maltoheptaose + Phosphate ⇌ D-Glucose 1-phosphate + Maltohexaose | cytosol | 2.4.1.1 | k141_14_43 | -
Amylomaltase (maltohexaose) | Maltose + Maltohexaose → D-Glucose + Maltoheptaose | cytosol | 2.4.1.25 | k141_10_53 or k141_39_29 | -
Maltodextrin glucosidase (maltoheptaose) | H2O + Maltoheptaose → D-Glucose + Maltohexaose | cytosol | 3.2.1.20 | k141_23_13 or k141_40_24 or k141_8_71 | -
Maltodextrin glucosidase (maltohexaose) | H2O + Maltohexaose → D-Glucose + Maltopentaose | cytosol | 3.2.1.20 | k141_23_13 or k141_40_24 or k141_8_71 | -
Amylomaltase (maltopentaose) | Maltose + Maltopentaose → D-Glucose + Maltohexaose | cytosol | 2.4.1.25 | k141_10_53 or k141_39_29 | -
Maltodextrin glucosidase (maltopentaose) | H2O + Maltopentaose → D-Glucose + Maltotetraose | cytosol | 3.2.1.20, 3.2.1.74 | k141_23_13 or k141_40_24 or k141_8_71 | -
Amylomaltase (maltotetraose) | Maltose + Maltotetraose → D-Glucose + Maltopentaose | cytosol | 2.4.1.25 | k141_10_53 or k141_39_29 | -
Maltodextrin glucosidase (maltotetraose) | H2O + Maltotetraose → D-Glucose + Maltotriose | cytosol | - | k141_23_13 or k141_40_24 or k141_8_71 | -
Amylomaltase (maltotriose) | Maltose + Maltotriose → D-Glucose + Maltotetraose | cytosol | 2.4.1.25 | k141_10_53 or k141_39_29 | -
Maltodextrin glucosidase (maltotriose) | H2O + Maltotriose → D-Glucose + Maltose | cytosol | 3.2.1.20 | k141_23_13 or k141_40_24 or k141_8_71 | -
Maltose trehalose isomerase | Trehalose ⇌ Maltose | cytosol | 5.4.99.16 | k141_23_13 | -
UDPglucose 4-epimerase | UDPglucose ⇌ UDPgalactose | cytosol | 5.1.3.2 | k141_20_54 or k141_22_5 | -
Glyceraldehyde-3-phosphate phosphatase | Glyceraldehyde 3-phosphate + H2O → D-Glyceraldehyde + Phosphate | cytosol | - | k141_17_63 | -
Alcohol dehydrogenase (glycerol) | D-Glyceraldehyde + H+ + NADH ⇌ Glycerol + NAD+ | cytosol | 1.1.1.21, 1.1.1.72 | k141_17_111 or k141_20_52 or k141_39_24 or k141_59_7 | -
Glycerol kinase | ATP + Glycerol → ADP + Glycerol 3-phosphate + H+ | cytosol | 2.7.1.30 | k141_60_159 | -
Galactitol-1-phosphate dehydrogenase | Galactitol 1-phosphate + NAD+ ⇌ H+ + NADH + D-Tagatose 6-phosphate | cytosol | 1.1.1.251 | k141_17_111 | -
Glycolate oxidase | Glycolate + Menaquinone 8 → Glyoxylate + Menaquinol 8 | cytosol | - | - | -
3-hydroxyadipyl-CoA dehydrogenase (NAD+) | (3S)-3-Hydroxyadipyl-CoA + NAD+ ⇌ H+ + NADH + 3-Oxoadipyl-CoA | cytosol | 1.1.1.157, 1.1.1.35 | k141_8_70 | -
Hydroxypyruvate reductase (NADH) | H+ + Hydroxypyruvate + NADH → (R)-Glycerate + NAD+ | cytosol | 1.1.1.26, 1.1.1.29, 1.1.1.81 | k141_60_139 or k141_60_144 or k141_8_92 | -
Hydroxypyruvate reductase (NADPH) | H+ + Hydroxypyruvate + NADPH → (R)-Glycerate + NADP+ | cytosol | 1.1.1.79, 1.1.1.81 | k141_60_139 or k141_8_92 | -
B-galactosidase | H2O + Lactose → D-Galactose + D-Glucose | cytosol | 3.2.1.108, 3.2.1.23 | k141_17_192 or k141_42_19 or k141_57_15 | -
B-galactosidase | H2O + Lactose → D-Galactose + D-Glucose | periplasm | 3.2.1.108, 3.2.1.23 | k141_57_26 | -
Malate decarboxylating oxidoreductase (decarboxylating) | D-Malate + NAD+ → CO2 + NADH + Pyruvate | cytosol | 1.1.1.83 | k141_29_49 | -
2-methylcitrate dehydratase | 2-Methylcitrate → Cis-2-Methylaconitate + H2O | cytosol | 4.2.1.79 | - | -
2-methylisocitrate dehydratase | Cis-2-Methylaconitate + H2O ⇌ Methylisocitrate | cytosol | 4.2.1.99 | k141_60_46 | -
Methylmalonyl-CoA decarboxylase | H+ + (S)-Methylmalonyl-CoA → CO2 + Propanoyl-CoA | cytosol | 4.1.1.41, 4.1.1.9 | k141_31_7 | -
Phosphate acetyltransferase | Phosphate + Propanoyl-CoA → CoA + Propanoyl phosphate | cytosol | 2.3.1.222, 2.3.1.8 | k141_42_13 | -
Propionate kinase | ADP + Propanoyl phosphate ⇌ ATP + Propionate (n-C3:0) | cytosol | 2.7.2.15 | k141_42_14 | -
2-Oxobutanoate formate lyase | 2-Oxobutanoate + CoA → Formate + Propanoyl-CoA | cytosol | 2.3.1.54 | k141_37_13 or (k141_37_13 and k141_37_14) | -
Phosphomannomutase | D-Mannose 1-phosphate ⇌ D-Mannose 6-phosphate | cytosol | 5.4.2.8 | k141_22_18 or k141_29_15 or k141_40_69 | -
Mannose 6-phosphate phosphatase | H2O + D-Mannose 6-phosphate → D-Mannose + Phosphate | cytosol | - | k141_17_63 or k141_48_22 | -
Hexokinase (D-mannose:ATP) | ATP + D-Mannose → ADP + H+ + D-Mannose 6-phosphate | cytosol | 2.7.1.1, 2.7.1.7 | k141_20_36 or k141_60_108 | -
Propane-1,2-diol:NADP+ 1-oxidoreductase | H+ + D-Lactaldehyde + NADPH → (R)-Propane-1,2-diol + NADP+ | cytosol | 1.1.1 | k141_59_7 or k141_60_160 | -
Ribose 5-phosphate phosphatase | H2O + Alpha-D-Ribose 5-phosphate → Phosphate + D-Ribose | periplasm | - | k141_10_51 | -
Ribulose-5-Phosphate Phosphatase | H2O + D-Ribulose 5-phosphate → Phosphate + D-Ribulose | cytosol | - | k141_17_63 | -
Sucrose hydrolyzing enzyme | H2O + Sucrose → D-Fructose + D-Glucose | cytosol | 2.4.1.10, 2.4.1.4, 2.4.1.9, 3.2.1.10, 3.2.1.20, 3.2.1.26, 3.2.1.48 | k141_23_13 or k141_8_24 | -
Trehalose-6-phosphate hydrolase | H2O + Alpha,alpha'-Trehalose 6-phosphate → D-Glucose 6-phosphate + D-Glucose | cytosol | 3.2.1.122, 3.2.1.93 | k141_23_13 | -
Uridine hydrolase | H2O + Uridine → D-Ribose + Uracil | cytosol | 3.2.2.3 | k141_57_9 | -
Xylose isomerase | D-Xylose ⇌ D-Xylulose | cytosol | 5.3.1.5 | k141_20_21 | -
Xylulokinase | ATP + D-Xylulose → ADP + H+ + D-Xylulose 5-phosphate | cytosol | 2.7.1.17 | k141_20_16 or k141_25_26 or k141_60_159 | -
Gamma-glutamyl-gamma aminobutyric acid dehydrogenase | Gamma-glutamyl-gamma-butyraldehyde + H2O + NADP+ ⇌ Gamma-glutamyl-gamma aminobutyric acid + 2 H+ + NADPH | cytosol | 1.2.1.- | - | -
Gamma-glutamyl-gamma-aminobutyric acid hydrolase | Gamma-glutamyl-gamma aminobutyric acid + H2O → 4-Aminobutanoate + L-Glutamate | cytosol | 3.5.1.94 | k141_25_23 | -
Gamma glutamyl putrescine synthase | ATP + L-Glutamate + Putrescine → ADP + Gamma-glutamyl-putrescine + H+ + Phosphate | cytosol | 6.3.1.11 | k141_60_150 | -
Gamma glutamyl putrescine oxidase | Gamma-glutamyl-putrescine + H2O + O2 → Gamma-glutamyl-gamma-butyraldehyde + Hydrogen peroxide + Ammonium | cytosol | - | - | -

Genes: k141_1_20, k141_8_92, k141_59_144, k141_29_21, k141_1_192, k141_57_9, k141_8_27, k141_60_105, k141_20_52, k141_59_7, k141_17_111, k141_39_24, k141_17_146, k141_10_51, k141_19_12, k141_10_53, k141_39_29, k141_20_15, k141_20_36, k141_25_24, k141_19_37, k141_1_19, k141_1_18, k141_20_26, k141_25_8, k141_60_160, k141_57_7, k141_60_10, k141_17_63, k141_48_22, k141_25_25, k141_8_24, k141_1_148, k141_60_106, k141_29_41, k141_23_7, k141_8_71, k141_25_23, k141_60_150, k141_60_159, k141_14_73, k141_25_26, k141_10_42, k141_8_70, k141_60_108, k141_20_34, k141_60_110, k141_60_139, k141_60_144, k141_17_192, k141_42_19, k141_57_15, k141_57_26, k141_29_49, k141_36_10, k141_48_20, k141_60_46, k141_23_13, k141_40_24, k141_14_43, k141_31_7, k141_37_13, k141_37_14, k141_22_18, k141_29_15, k141_40_69, k141_42_14, k141_42_13, k141_59_81, k141_20_54, k141_22_5, k141_29_42, k141_20_21, k141_20_16